One subsystem of KBase model GCF_000298115.2, a genome-scale metabolic model of Lentilactobacillus buchneri subsp. silagei CD034: 8 reactions and 7 genes.
The model file names no subsystems; reactions are grouped by the subsystem or pathway that their identifiers have in BiGG, VMH, KEGG or MetaCyc, so a group may be only a fragment of its pathway.

reaction | equation | compartment | EC | gene rule | PMID
(2S,3S)-3-hydroxy-2-methylbutanoyl-CoA:NAD+ oxidoreductase | NAD + 2-methyl-3-hydroxy-butyryl-CoA <=> NADH + H+ + 2-Methylacetoacetyl-CoA | cytosol | 1.1.1.178, 1.1.1.35 | LBUCD034_RS00245 and LBUCD034_RS11595 and LBUCD034_RS00765 and LBUCD034_RS00610 | -
acetyl-CoA:propanoyl-CoA 2-C-acetyltransferase | Acetyl-CoA + Propionyl-CoA <=> CoA + 2-Methylacetoacetyl-CoA | cytosol | 2.3.1.16, 2.3.1.9 | LBUCD034_RS11065 | -
L-Isoleucine:2-oxoglutarate aminotransferase | 2-Oxoglutarate + L-Isoleucine <=> L-Glutamate + 3MOP | cytosol | 2.6.1.42 | LBUCD034_RS03635 and LBUCD034_RS03640 | -
L-Valine:2-oxoglutarate aminotransferase | 2-Oxoglutarate + L-Valine <=> L-Glutamate + 3-Methyl-2-oxobutanoate | cytosol | 2.6.1.42, 2.6.1.6 | LBUCD034_RS03635 and LBUCD034_RS03640 | -
L-Leucine:2-oxoglutarate aminotransferase | 2-Oxoglutarate + L-Leucine <=> L-Glutamate + 4MOP | cytosol | 2.6.1.42, 2.6.1.6, 2.6.1.67 | LBUCD034_RS03635 and LBUCD034_RS03640 | -
(2S,3S)-3-Hydroxy-2-methylbutanoyl-CoA hydro-liase | 2-methyl-3-hydroxy-butyryl-CoA => H2O + Tiglyl-CoA | cytosol | 4.2.1.17 | - | -
(S)-3-Hydroxy-3-methylglutaryl-CoA hydro-lyase (trans-3-methylglutaconyl-CoA-forming) | HMG-CoA => H2O + 3-Methylglutaconyl-CoA | cytosol | 4.2.1.18 | - | -
3-Methylcrotonoyl-CoA:carbon-dioxide ligase (ADP-forming) | ADP + Phosphate + H+ + 3-Methylglutaconyl-CoA => ATP + H2CO3 + Dimethylacryloyl-CoA | cytosol | 6.4.1.4 | - | -

Genes: LBUCD034_RS00245, LBUCD034_RS11595, LBUCD034_RS00765, LBUCD034_RS00610, LBUCD034_RS03635, LBUCD034_RS03640, LBUCD034_RS11065

Subsystem: Valine, leucine and isoleucine degradation